One subsystem of B_longum_NCC2705 (cumbof/muODE), a genome-scale metabolic model of an organism or community that the file does not name: 3 reactions and 4 genes.

1. Phenylethylalcohol:NAD+ oxidoreductase, EC 1.1.1.1
   NAD + 2-phenylethanol <=> H+ + NADH + alpha-Tolualdehyde  (cytosol)
   Genes: NC_004307_2_1599 or NC_004307_2_1693
   KEGG R02611; MetaNetX MNXR95722

2. (R)-2-Methylmalate hydro-lyase, EC 4.2.1.35
   D-Citramalate <=> H2O + Citraconate  (cytosol)
   Genes: NC_004307_2_1516 and NC_004307_2_1517
   KEGG R03896; MetaNetX MNXR108509

3. 4-Hydroxyphenylethanol:NAD+ oxidoreductase, EC 1.1.1.1
   NAD + Tyrosol <=> H+ + NADH + 4-Hydroxyphenylacetaldehyde  (cytosol)
   Genes: NC_004307_2_1599 or NC_004307_2_1693
   KEGG R04304; MetaNetX MNXR108795

Subsystem: 2,5-xylenol and 3,5-xylenol degradation